A KEGG organism pathway
Organism: Ferriphaselus amnicola (Prokaryotes > Bacteria > Betaproteobacteria > Ferriphaselus)
Projected from a reference pathway through KEGG orthologs, so not all of it need apply to this organism.
Only part of this genome's gene assignments is listed here. (part 3 of 3)

[Further reactions]
  Ubiquinone + NADH + H+ => Ubiquinol + NAD+. Ubiquinone + NADH + H+ + 4 H+ <=> Ubiquinol + NAD+ + 4 H+ (R11945, EC 7.1.1.2). Catalysed by NADH-quinone oxidoreductase subunit A: OYT1_ch1964; NADH-quinone oxidoreductase subunit B: OYT1_ch1963; NADH-quinone oxidoreductase subunit C: OYT1_ch1962; NADH-quinone oxidoreductase subunit D: OYT1_ch1961; NADH-quinone oxidoreductase subunit E: OYT1_ch1960; NADH-quinone oxidoreductase subunit F: OYT1_ch1959; NADH-quinone oxidoreductase subunit G: OYT1_ch1958; NADH-quinone oxidoreductase subunit H: OYT1_ch1957; NADH-quinone oxidoreductase subunit I: OYT1_ch1956; NADH-quinone oxidoreductase subunit J: OYT1_ch1955; NADH-quinone oxidoreductase subunit K: OYT1_ch1954; NADH-quinone oxidoreductase subunit L: OYT1_ch1953; NADH-quinone oxidoreductase subunit M: OYT1_ch1952; NADH-quinone oxidoreductase subunit N: OYT1_ch1951.
  D-Ribose 5-phosphate <=> 5-Phospho-alpha-D-ribose 1-diphosphate. ATP + D-Ribose 5-phosphate <=> AMP + 5-Phospho-alpha-D-ribose 1-diphosphate (R01049, EC 2.7.6.1). Catalysed by ribose-phosphate pyrophosphokinase: OYT1_ch1031.
  2-Oxoadipate <=> Glutaryl-CoA. 2-Oxoadipate + CoA + NAD+ <=> Glutaryl-CoA + CO2 + NADH + H+ (R01933, EC 1.2.1.-). Catalysed by dihydrolipoyl dehydrogenase: OYT1_ch2426; 2-oxoglutarate dehydrogenase E2 component (dihydrolipoamide succinyltransferase): OYT1_ch0714.
  3-Oxostearoyl-[acp] <=> (3R)-3-Hydroxyoctadecanoyl-[acyl-carrier protein]. 3-Oxostearoyl-[acp] + NADPH + H+ <=> (3R)-3-Hydroxyoctadecanoyl-[acyl-carrier protein] + NADP+ (R07763, EC 1.1.1.100). Catalysed by 3-oxoacyl-[acyl-carrier protein] reductase: OYT1_ch1786.
  (3R)-3-Hydroxyoctadecanoyl-[acyl-carrier protein] <=> (2E)-Octadecenoyl-[acp]. (3R)-3-Hydroxyoctadecanoyl-[acyl-carrier protein] <=> (2E)-Octadecenoyl-[acp] + H2O (R07764, EC 2.3.1.-, 4.2.1.-). Catalysed by 3-hydroxyacyl-[acyl-carrier-protein] dehydratase: OYT1_ch0351.
  Propanoyl-CoA <=> 2-Methylacetoacetyl-CoA. Propanoyl-CoA + Acetyl-CoA <=> CoA + 2-Methylacetoacetyl-CoA (R00927, EC 2.3.1.16). Catalysed by acetyl-CoA acyltransferase: OYT1_ch0525.
  L-Glutamate <=> L-Glutamine. L-Glutamine + H2O <=> L-Glutamate + Ammonia (R00256, EC 6.3.5.5). Catalysed by carbamoyl-phosphate synthase large subunit: OYT1_ch1757; carbamoyl-phosphate synthase small subunit: OYT1_ch1758.
  2-Oxoglutarate <=> L-Glutamate. 2 L-Glutamate + NADP+ <=> L-Glutamine + 2-Oxoglutarate + NADPH + H+ (R00114, EC 1.4.1.13). Catalysed by glutamate synthase (NADPH) large chain: OYT1_ch0269; glutamate synthase (NADPH) small chain: OYT1_ch0268.
  Glycine + 2-Oxoglutarate <=> Glyoxylate + L-Glutamate. Glycine + H2O + Oxygen <=> Glyoxylate + Ammonia + Hydrogen peroxide (R00366, EC 1.4.3.3). Catalysed by D-amino-acid oxidase: OYT1_ch1919.
  (4R)-4-Hydroxy-2-oxoglutarate <=> L-erythro-4-Hydroxyglutamate. L-erythro-4-Hydroxyglutamate + 2-Oxoglutarate <=> (4R)-4-Hydroxy-2-oxoglutarate + L-Glutamate (R05052, EC 2.6.1.1). Catalysed by aspartate aminotransferase: OYT1_ch1505.
  (4R)-4-Hydroxy-2-oxoglutarate <=> L-erythro-4-Hydroxyglutamate. D-Aspartate + (4R)-4-Hydroxy-2-oxoglutarate <=> Oxaloacetate + L-erythro-4-Hydroxyglutamate (R05053, EC 2.6.1.21). Catalysed by D-alanine transaminase: OYT1_ch0006.
  Acetate <=> Acetyl adenylate. ATP + Acetate <=> Diphosphate + Acetyl adenylate (R00316, EC 6.2.1.1). Catalysed by acetyl-CoA synthetase: OYT1_ch1531.
  Acetyl adenylate <=> Acetyl-CoA. Acetyl adenylate + CoA <=> AMP + Acetyl-CoA (R00236, EC 6.2.1.1). Catalysed by acetyl-CoA synthetase: OYT1_ch1531.
  Pyruvate <=> Acetyl-CoA. Pyruvate + CoA + NAD+ <=> Acetyl-CoA + CO2 + NADH + H+ (R00209, EC 1.2.1.104). Catalysed by pyruvate dehydrogenase E1 component: OYT1_ch2507; dihydrolipoyl dehydrogenase: OYT1_ch2426; pyruvate dehydrogenase E2 component (dihydrolipoyllysine-residue acetyltransferase): OYT1_ch2506.
  Pyruvate <=> (R)-Lactate. (R)-Lactate + NAD+ <=> Pyruvate + NADH + H+ (R00704, EC 1.1.1.28). Catalysed by D-lactate dehydrogenase: OYT1_ch1506.
  L-Cysteate <=> 3-Sulfopyruvate. L-Cysteate + 2-Oxoglutarate <=> 3-Sulfopyruvate + L-Glutamate (R02433, EC 2.6.1.1). Catalysed by aspartate aminotransferase: OYT1_ch1505.
  Pyruvate <=> D-Alanine. D-Alanine + 2-Oxoglutarate <=> Pyruvate + D-Glutamate (R01148, EC 2.6.1.21). Catalysed by D-alanine transaminase: OYT1_ch0006.
  Pyruvate <=> D-Alanine. D-Amino acid + Pyruvate <=> 2-Oxo acid + D-Alanine (R01344, EC 2.6.1.21). Catalysed by D-alanine transaminase: OYT1_ch0006.
  3-Sulfinylpyruvate <=> 3-Sulfino-L-alanine. 3-Sulfino-L-alanine + 2-Oxoglutarate <=> 3-Sulfinylpyruvate + L-Glutamate (R02619, EC 2.6.1.1). Catalysed by aspartate aminotransferase: OYT1_ch1505.
  Mercaptopyruvate <=> L-Cysteine. L-Cysteine + 2-Oxoglutarate <=> Mercaptopyruvate + Glutamate (R00896, EC 2.6.1.1). Catalysed by aspartate aminotransferase: OYT1_ch1505.
  Phosphoenolpyruvate <=> Pyruvate. Nucleoside triphosphate + Pyruvate <=> NDP + Phosphoenolpyruvate (R02320, EC 2.7.1.40). Catalysed by pyruvate kinase: OYT1_ch2612.
  Oxaloacetate <=> L-Aspartate. L-Aspartate + H2O + Oxygen <=> Oxaloacetate + Ammonia + Hydrogen peroxide (R00357, EC 1.4.3.16). Catalysed by L-aspartate oxidase: OYT1_ch1980.
  2-Oxoglutarate <=> Succinyl-CoA. 2-Oxoglutarate + CoA + NAD+ <=> Succinyl-CoA + CO2 + NADH + H+ (R08549, EC 1.2.1.105). Catalysed by 2-oxoglutarate dehydrogenase E1 component: OYT1_ch0713; dihydrolipoyl dehydrogenase: OYT1_ch2426; 2-oxoglutarate dehydrogenase E2 component (dihydrolipoamide succinyltransferase): OYT1_ch0714.
  2-Hydroxy-6-oxoocta-2,4,7-trienoate <=> 3-Vinylcatechol. 3-Vinylcatechol + Oxygen <=> 2-Hydroxy-6-oxoocta-2,4,7-trienoate (R05404, EC 1.13.11.2). Catalysed by catechol 2,3-dioxygenase: OYT1_ch0909.
  (9Z,12Z,15Z)-Octadecatrienoic acid <=> Phosphatidylcholine. Phosphatidylcholine + H2O <=> 1-Acyl-sn-glycero-3-phosphocholine + (9Z,12Z,15Z)-Octadecatrienoic acid (R07859, EC 3.1.1.4). Catalysed by phospholipase A1/A2: OYT1_ch2564.
  (9Z,12Z,15Z)-Octadecatrienoic acid <=> Phosphatidylcholine. Phosphatidylcholine + H2O <=> 2-Acyl-sn-glycero-3-phosphocholine + (9Z,12Z,15Z)-Octadecatrienoic acid (R07860, EC 3.1.1.32). Catalysed by phospholipase A1/A2: OYT1_ch2564.
  D-Phenylalanine <=> Phenylpyruvate. D-Phenylalanine + 2-Oxoglutarate <=> Phenylpyruvate + D-Glutamate (R01582, EC 2.6.1.21). Catalysed by D-alanine transaminase: OYT1_ch0006.
  L-Phenylalanine <=> Phenethylamine. L-Phenylalanine <=> Phenethylamine + CO2 (R00699, EC 4.1.1.28). Catalysed by aromatic-L-amino-acid/L-tryptophan decarboxylase: OYT1_ch1056.
  Mandelonitrile <=> Prunasin. Prunasin + H2O <=> Mandelonitrile + D-Glucose (R02558, EC 3.2.1.21). Catalysed by beta-glucosidase: OYT1_ch1176.
  Prunasin <=> Amygdalin. Prunasin + D-Glucose <=> Amygdalin + H2O (R02985, EC 3.2.1.21). Catalysed by beta-glucosidase: OYT1_ch1176.
  Quercetin <=> Isoquercitrin. Isoquercitrin + H2O <=> Quercetin + beta-D-Glucose (R13065, EC 3.2.1.21). Catalysed by beta-glucosidase: OYT1_ch1176.
  Itaconate <=> Itaconyl-CoA. ATP + Itaconate + CoA <=> ADP + Orthophosphate + Itaconyl-CoA (R02404, EC 6.2.1.5). Catalysed by succinyl-CoA synthetase alpha subunit: OYT1_ch0833; succinyl-CoA synthetase beta subunit: OYT1_ch0832.
  GTP <=> Guanosine 3'-diphosphate 5'-triphosphate. ATP + GTP <=> AMP + Guanosine 3'-diphosphate 5'-triphosphate (R00429, EC 2.7.6.5). Catalysed by GTP diphosphokinase / guanosine-3',5'-bis(diphosphate) 3'-diphosphatase: OYT1_ch2648.
  Guanosine 3'-diphosphate 5'-triphosphate <=> Guanosine 3',5'-bis(diphosphate). Guanosine 3'-diphosphate 5'-triphosphate + H2O <=> Guanosine 3',5'-bis(diphosphate) + Orthophosphate (R03409, EC 3.6.1.11, 3.6.1.40). Catalysed by exopolyphosphatase / guanosine-5'-triphosphate,3'-diphosphate pyrophosphatase: OYT1_ch2028, OYT1_ch2513.
  Guanosine 3',5'-bis(diphosphate) <=> GDP. Guanosine 3',5'-bis(diphosphate) + H2O <=> GDP + Diphosphate (R00336, EC 3.1.7.2). Catalysed by GTP diphosphokinase / guanosine-3',5'-bis(diphosphate) 3'-diphosphatase: OYT1_ch2648.
  GDP <=> GTP. GTP + Pyruvate <=> GDP + Phosphoenolpyruvate (R00430, EC 2.7.1.40). Catalysed by pyruvate kinase: OYT1_ch2612.
  Guanine <=> GMP. GMP + Diphosphate <=> Guanine + 5-Phospho-alpha-D-ribose 1-diphosphate (R01229, EC 2.4.2.8). Catalysed by hypoxanthine phosphoribosyltransferase: OYT1_ch1110.
  Xanthine <=> Xanthosine 5'-phosphate. Xanthosine 5'-phosphate + Diphosphate <=> Xanthine + 5-Phospho-alpha-D-ribose 1-diphosphate (R02142, EC 2.4.2.8). Catalysed by hypoxanthine phosphoribosyltransferase: OYT1_ch1110.
  Xanthosine 5'-phosphate <=> Xanthosine. Xanthosine 5'-phosphate + H2O <=> Xanthosine + Orthophosphate (R02719, EC 3.1.3.5). Catalysed by 5'/3'-nucleotidase: OYT1_ch0445.
  Xanthosine <=> Xanthine. Xanthosine + Orthophosphate <=> Xanthine + alpha-D-Ribose 1-phosphate (R02297, EC 2.4.2.1). Catalysed by purine/pyrimidine-nucleoside phosphorylase: OYT1_ch1568.
  dGTP <=> dGMP. dGTP + H2O <=> dGMP + Diphosphate (R01855, EC 3.6.1.-). Catalysed by XTP/dITP diphosphohydrolase: OYT1_ch2654.
  dGTP <=> Deoxyguanosine. dGTP + H2O <=> Deoxyguanosine + Triphosphate (R01856, EC 3.1.5.1). Catalysed by dGTPase: OYT1_ch2442, OYT1_ch2486.
  Deoxyguanosine <=> dGMP. dGMP + H2O <=> Deoxyguanosine + Orthophosphate (R01968, EC 3.1.3.5, 3.1.3.89). Catalysed by 5'/3'-nucleotidase: OYT1_ch0445; 5'-nucleotidase: OYT1_ch1621.
  Folinic acid <=> 5,10-Methenyltetrahydrofolate. ATP + Folinic acid + H+ <=> ADP + Orthophosphate + 5,10-Methenyltetrahydrofolate (R02301, EC 6.3.3.2). Catalysed by 5-formyltetrahydrofolate cyclo-ligase: OYT1_ch2508.
  Tetrahydrofolate <=> 10-Formyltetrahydrofolate. L-Methionyl-tRNA + 10-Formyltetrahydrofolate <=> Tetrahydrofolate + N-Formylmethionyl-tRNA (R03940, EC 2.1.2.9). Catalysed by methionyl-tRNA formyltransferase: OYT1_ch2096, OYT1_ch2604.
  Tetrahydrofolate <=> 5,10-Methenyltetrahydrofolate. 5'-Phosphoribosylglycinamide + 5,10-Methenyltetrahydrofolate + H2O <=> 5'-Phosphoribosyl-N-formylglycinamide + Tetrahydrofolate (R04326, EC 2.1.2.2). Catalysed by phosphoribosylglycinamide formyltransferase 1: OYT1_ch2116.
  P1,P4-Bis(5'-adenosyl)tetraphosphate <=> ADP. P1,P4-Bis(5'-adenosyl)tetraphosphate + H2O <=> 2 ADP (R00125, EC 3.6.1.41). Catalysed by bis(5'-nucleosyl)-tetraphosphatase (symmetrical): OYT1_ch0018.
  AMP <=> Adenosine. ATP + Adenosine <=> ADP + AMP (R00185, EC 2.7.1.20). Catalysed by adenosine kinase: OYT1_ch0012.
  Adenosine <=> Adenine. Adenosine + Orthophosphate <=> Adenine + alpha-D-Ribose 1-phosphate (R01561, EC 2.4.2.1). Catalysed by purine-nucleoside/S-methyl-5'-thioadenosine phosphorylase / adenosine deaminase: OYT1_ch1408; purine/pyrimidine-nucleoside phosphorylase: OYT1_ch1568.
  AMP <=> Adenine. AMP + Diphosphate <=> Adenine + 5-Phospho-alpha-D-ribose 1-diphosphate (R00190, EC 2.4.2.7). Catalysed by adenine phosphoribosyltransferase: OYT1_ch0943.
  dATP <=> dADP. dATP + Pyruvate <=> dADP + Phosphoenolpyruvate (R01138, EC 2.7.1.40). Catalysed by pyruvate kinase: OYT1_ch2612.
  dADP <=> dAMP. ATP + dAMP <=> ADP + dADP (R01547, EC 2.7.4.3). Catalysed by adenylate kinase: OYT1_ch0798.
  dAMP <=> Deoxyadenosine. dAMP + H2O <=> Deoxyadenosine + Orthophosphate (R02088, EC 3.1.3.5, 3.1.3.89). Catalysed by 5'/3'-nucleotidase: OYT1_ch0445; 5'-nucleotidase: OYT1_ch1621.
  S-Sulfanylglutathione <=> Sulfite. S-Sulfanylglutathione + Oxygen + H2O <=> Glutathione + Sulfite (R08678, EC 1.13.11.18). Catalysed by sulfur dioxygenase: OYT1_ch0863.
  1-(5'-Phosphoribosyl)-5-amino-4-imidazolecarboxamide <=> 5-Amino-4-imidazolecarboxyamide. 1-(5'-Phosphoribosyl)-5-amino-4-imidazolecarboxamide + Diphosphate <=> 5-Amino-4-imidazolecarboxyamide + 5-Phospho-alpha-D-ribose 1-diphosphate (R04378, EC 2.4.2.7). Catalysed by adenine phosphoribosyltransferase: OYT1_ch0943.
  IMP <=> Hypoxanthine. IMP + Diphosphate <=> Hypoxanthine + 5-Phospho-alpha-D-ribose 1-diphosphate (R01132, EC 2.4.2.8). Catalysed by hypoxanthine phosphoribosyltransferase: OYT1_ch1110.
  3-Methyl-2-oxobutanoic acid <=> L-Valine. L-Valine + Pyruvate <=> 3-Methyl-2-oxobutanoic acid + L-Alanine (R01215, EC 2.6.1.66). Catalysed by alanine-synthesizing transaminase: OYT1_ch0531.
  D-Fructose 1-phosphate <=> Glycerone phosphate. D-Fructose 1-phosphate <=> Glycerone phosphate + D-Glyceraldehyde (R02568, EC 4.1.2.13). Catalysed by fructose-bisphosphate aldolase, class II: OYT1_ch2613.
  D-Mannose <=> D-Mannose 6-phosphate. Protein N(pi)-phospho-L-histidine + D-Mannose <=> Protein histidine + D-Mannose 6-phosphate (R02630, EC 2.7.1.191). Catalysed by mannose PTS system EIIA component: OYT1_ch0027.
  beta-D-Glucose <=> beta-D-Glucose 6-phosphate. ATP + beta-D-Glucose <=> ADP + beta-D-Glucose 6-phosphate (R01600, EC 2.7.1.2). Catalysed by glucokinase: OYT1_ch2406.
  CTP <=> CMP. CTP + H2O <=> CMP + Diphosphate (R00515, EC 3.6.1.-). Catalysed by nucleoside triphosphate pyrophosphatase: OYT1_ch2502.
  CMP <=> Cytidine. CMP + H2O <=> Cytidine + Orthophosphate (R00511, EC 3.1.3.5). Catalysed by 5'/3'-nucleotidase: OYT1_ch0445.
  Cytidine <=> Cytosine. Cytidine + Orthophosphate <=> Cytosine + alpha-D-Ribose 1-phosphate (R02296, EC 2.4.2.2). Catalysed by purine/pyrimidine-nucleoside phosphorylase: OYT1_ch1568.
  CDP <=> CMP. ATP + CMP <=> ADP + CDP (R00512, EC 2.7.4.25). Catalysed by CMP/dCMP kinase: OYT1_ch1051.
  dCTP <=> dUTP. dCTP + H2O <=> dUTP + Ammonia (R02325, EC 3.5.4.13). Catalysed by dCTP deaminase: OYT1_ch0853.
  dUDP <=> dUMP. ATP + dUMP <=> ADP + dUDP (R02098, EC 2.7.4.9). Catalysed by dTMP kinase: OYT1_ch1781.
  D-Proline <=> 1-Pyrroline-2-carboxylate. D-Proline + Oxygen <=> 1-Pyrroline-2-carboxylate + Hydrogen peroxide (R02894, EC 1.4.3.3). Catalysed by D-amino-acid oxidase: OYT1_ch1919.
  D-Lysine <=> 6-Amino-2-oxohexanoate. D-Lysine + 2-Oxo acid <=> 6-Amino-2-oxohexanoate + D-Amino acid (R02851, EC 2.6.1.21). Catalysed by D-alanine transaminase: OYT1_ch0006.
  L-Serine <=> 5,10-Methylenetetrahydromethanopterin. L-Serine + 5,6,7,8-Tetrahydromethanopterin <=> 5,10-Methylenetetrahydromethanopterin + Glycine + H2O (R09099, EC 2.1.2.1). Catalysed by glycine hydroxymethyltransferase: OYT1_ch1689.
  N-Acetyl-D-glucosamine <=> N-Acetyl-alpha-D-glucosamine 1-phosphate. N-Acetyl-D-glucosamine + ATP <=> N-Acetyl-alpha-D-glucosamine 1-phosphate + ADP (R08968, EC 2.7.1.162, 2.7.1.-). Catalysed by N-acetylmuramate 1-kinase: OYT1_ch1015.
  Chitobiose <=> N-Acetyl-D-glucosamine. Chitobiose + H2O <=> 2 N-Acetyl-D-glucosamine (R00022, EC 3.2.1.52). Catalysed by beta-N-acetylhexosaminidase: OYT1_ch1106.
  alpha-D-Ribose 1-phosphate <=> D-Ribose 5-phosphate (R01057, EC 5.4.2.2). Catalysed by phosphoglucomutase: OYT1_ch1080; phosphomannomutase / phosphoglucomutase: OYT1_ch1530.
  UMP <=> UTP. UTP + H2O <=> UMP + Diphosphate (R00662, EC 3.6.1.-). Catalysed by nucleoside triphosphate pyrophosphatase: OYT1_ch2502; UTP pyrophosphatase: OYT1_ch1990.
  UMP <=> Uridine. UMP + H2O <=> Uridine + Orthophosphate (R00963, EC 3.1.3.5). Catalysed by 5'/3'-nucleotidase: OYT1_ch0445.
  Thiamin diphosphate <=> Thiamin monophosphate. Thiamin diphosphate + H2O <=> Thiamin monophosphate + Orthophosphate (R00615, EC 3.6.1.-). Catalysed by ribosome biogenesis GTPase / thiamine phosphate phosphatase: OYT1_ch1546.
  Thiamin diphosphate <=> Thiamin triphosphate. Thiamin diphosphate + ADP <=> Thiamin triphosphate + AMP (R11319, EC 2.7.4.3). Catalysed by adenylate kinase: OYT1_ch0798.
  Inositol 1-phosphate <=> myo-Inositol. Inositol 1-phosphate + H2O <=> myo-Inositol + Orthophosphate (R01185, EC 3.1.3.25). Catalysed by myo-inositol-1(or 4)-monophosphatase: OYT1_ch1774, OYT1_ch2543.
  2-Polyprenyl-6-methoxy-1,4-benzoquinone <=> 2-Polyprenyl-3-methyl-6-methoxy-1,4-benzoquinone. 2-Polyprenyl-6-methoxy-1,4-benzoquinone + S-Adenosyl-L-methionine <=> 2-Polyprenyl-3-methyl-6-methoxy-1,4-benzoquinone + S-Adenosyl-L-homocysteine (R08774). Catalysed by demethylmenaquinone methyltransferase / 2-methoxy-6-polyprenyl-1,4-benzoquinol methylase: OYT1_ch2628.
  Links Ubiquinol and Ubiquinone. 2 Ubiquinol + Oxygen + 4 H+ <=> 2 Ubiquinone + 2 H2O + 4 H+ (R11325, EC 7.1.1.7). Catalysed by cytochrome bd ubiquinol oxidase subunit I: OYT1_ch0986; cytochrome bd ubiquinol oxidase subunit II: OYT1_ch0987.
  Undecaprenyl-diphospho-N-acetylmuramoyl-L-alanyl-D-glutamyl-meso-2,6-diaminopimeloyl-D-alanyl-D-alanine <=> Undecaprenyl-diphospho-N-acetylmuramoyl-(N-acetylglucosamine)-L-alanyl-D-glutamyl-meso-2,6-diaminopimeloyl-D-alanyl-D-alanine. Undecaprenyl-diphospho-N-acetylmuramoyl-L-alanyl-D-glutamyl-meso-2,6-diaminopimeloyl-D-alanyl-D-alanine + UDP-N-acetyl-alpha-D-glucosamine <=> Undecaprenyl-diphospho-N-acetylmuramoyl-(N-acetylglucosamine)-L-alanyl-D-glutamyl-meso-2,6-diaminopimeloyl-D-alanyl-D-alanine + UDP (R05032, EC 2.4.1.227). Catalysed by UDP-N-acetylglucosamine--N-acetylmuramyl-(pentapeptide) pyrophosphoryl-undecaprenol N-acetylglucosamine transferase: OYT1_ch0236.
  Cellobiose <=> D-Glucose. Cellobiose + H2O <=> 2 D-Glucose (R00306, EC 3.2.1.21). Catalysed by beta-glucosidase: OYT1_ch1176.
  Cellodextrin <=> Cellobiose. Cellodextrin + (n-2) H2O <=> (n-2) D-Glucose + Cellobiose (R02887, EC 3.2.1.21). Catalysed by beta-glucosidase: OYT1_ch1176.
  beta-D-Glucoside <=> D-Glucose. beta-D-Glucoside + H2O <=> D-Glucose + ROH (R03527, EC 3.2.1.21). Catalysed by beta-glucosidase: OYT1_ch1176.
  O-Succinyl-L-homoserine <=> L-Homocysteine. O-Succinyl-L-homoserine + Hydrogen sulfide <=> L-Homocysteine + Succinate (R01288, EC 2.5.1.-). Catalysed by O-succinylhomoserine sulfhydrylase: OYT1_ch0779.
  Nicotinate D-ribonucleotide <=> Nicotinate D-ribonucleoside. Nicotinate D-ribonucleotide + H2O <=> Nicotinate D-ribonucleoside + Orthophosphate (R03346, EC 3.1.3.5). Catalysed by 5'/3'-nucleotidase: OYT1_ch0445.
  dGDP <=> dGTP. dGTP + Pyruvate <=> dGDP + Phosphoenolpyruvate (R01858, EC 2.7.1.40). Catalysed by pyruvate kinase: OYT1_ch2612.
  dGDP <=> dGMP. ATP + dGMP <=> ADP + dGDP (R02090, EC 2.7.4.8). Catalysed by guanylate kinase: OYT1_ch2650.
  dCDP <=> dCMP. ATP + dCMP <=> ADP + dCDP (R01665, EC 2.7.4.25). Catalysed by CMP/dCMP kinase: OYT1_ch1051.
  L-Alanine <=> Pyruvate. L-Alanine + NAD+ + H2O <=> Pyruvate + Ammonia + NADH + H+ (R00396, EC 1.4.1.1). Catalysed by alanine dehydrogenase: OYT1_ch2127.
  2,3-Dihydroxytoluene <=> 2-Hydroxy-6-keto-2,4-heptadienoate. 2,3-Dihydroxytoluene + Oxygen <=> 2-Hydroxy-6-keto-2,4-heptadienoate (R04089, EC 1.13.11.2). Catalysed by catechol 2,3-dioxygenase: OYT1_ch0909.
  D-Arginine <=> 5-Guanidino-2-oxopentanoate. D-Arginine + H2O + Oxygen <=> 5-Guanidino-2-oxopentanoate + Ammonia + Hydrogen peroxide (R02923, EC 1.4.3.3). Catalysed by D-amino-acid oxidase: OYT1_ch1919.
  D-Arginine <=> 5-Guanidino-2-oxopentanoate. D-Arginine + 2-Oxo acid <=> 5-Guanidino-2-oxopentanoate + D-Amino acid (R02924, EC 2.6.1.21). Catalysed by D-alanine transaminase: OYT1_ch0006.
  Thymine <=> Thymidine. Thymidine + Orthophosphate <=> Thymine + 2-Deoxy-D-ribose 1-phosphate (R01570, EC 2.4.2.2). Catalysed by purine/pyrimidine-nucleoside phosphorylase: OYT1_ch1568.
  dTTP <=> dTMP. dTTP + H2O <=> dTMP + Diphosphate (R11323, EC 3.6.1.-). Catalysed by nucleoside triphosphate pyrophosphatase: OYT1_ch2502.
  Thymidine <=> dTMP. dTMP + H2O <=> Thymidine + Orthophosphate (R01569, EC 3.1.3.5, 3.1.3.89). Catalysed by 5'/3'-nucleotidase: OYT1_ch0445; 5'-nucleotidase: OYT1_ch1621.
  3-Hydroxypimeloyl-CoA <=> 3-Oxopimeloyl-CoA. 3-Hydroxypimeloyl-CoA + NAD+ <=> 3-Oxopimeloyl-CoA + NADH + H+ (R05305, EC 1.1.1.35). Catalysed by 3-hydroxyacyl-CoA dehydrogenase: OYT1_ch0523.
  3-Oxopimeloyl-CoA <=> Glutaryl-CoA. 3-Oxopimeloyl-CoA + CoA <=> Glutaryl-CoA + Acetyl-CoA (R05586, EC 2.3.1.16). Catalysed by acetyl-CoA acyltransferase: OYT1_ch0525.
  Urea-1-carboxylate <=> CO2. Urea-1-carboxylate + H2O <=> 2 CO2 + 2 Ammonia (R00005, EC 3.5.1.54). Catalysed by allophanate hydrolase: OYT1_ch1695.
  Naringenin <=> Naringenin 7-O-beta-D-glucoside. Naringenin 7-O-beta-D-glucoside + H2O <=> Naringenin + beta-D-Glucose (R13081, EC 3.2.1.21). Catalysed by beta-glucosidase: OYT1_ch1176.
  (S)-4-Hydroxymandelonitrile <=> Dhurrin. Dhurrin + H2O <=> (S)-4-Hydroxymandelonitrile + beta-D-Glucose (R10035, EC 3.2.1.21). Catalysed by beta-glucosidase: OYT1_ch1176.
  Propanoate <=> Propanoyl-CoA. ATP + Propanoate + CoA <=> AMP + Diphosphate + Propanoyl-CoA (R00925, EC 6.2.1.1). Catalysed by acetyl-CoA synthetase: OYT1_ch1531.
  Propanoate <=> Propanoyl phosphate. ATP + Propanoate <=> ADP + Propanoyl phosphate (R01353, EC 2.7.2.1). Catalysed by acetate kinase: OYT1_ch2046.
  myo-Inositol 4-phosphate <=> myo-Inositol. myo-Inositol 4-phosphate + H2O <=> myo-Inositol + Orthophosphate (R01186, EC 3.1.3.25). Catalysed by myo-inositol-1(or 4)-monophosphatase: OYT1_ch1774, OYT1_ch2543.
  3'-Phosphoadenylyl sulfate <=> Adenylyl sulfate. 3'-Phosphoadenylyl sulfate + H2O <=> Adenylyl sulfate + Orthophosphate (R00508, EC 3.1.3.7). Catalysed by 3'(2'), 5'-bisphosphate nucleotidase: OYT1_ch2367.
  1-Organyl-2-lyso-sn-glycero-3-phosphocholine <=> 1-Radyl-2-acyl-sn-glycero-3-phosphocholine. 1-Radyl-2-acyl-sn-glycero-3-phosphocholine + H2O <=> 1-Organyl-2-lyso-sn-glycero-3-phosphocholine + Carboxylate (R07387, EC 3.1.1.4). Catalysed by phospholipase A1/A2: OYT1_ch2564.
  cis-4-Hydroxy-D-proline <=> 1-Pyrroline-4-hydroxy-2-carboxylate. cis-4-Hydroxy-D-proline + Oxygen <=> 1-Pyrroline-4-hydroxy-2-carboxylate + Hydrogen peroxide (R04221, EC 1.4.3.3). Catalysed by D-amino-acid oxidase: OYT1_ch1919.
  CDP-diacylglycerol + Phosphatidylglycerol <=> Cardiolipin. Phosphatidylglycerol + CDP-diacylglycerol <=> Cardiolipin + CMP (R02030, EC 2.7.8.41). Catalysed by cardiolipin synthase (CMP-forming): OYT1_ch1981.
  D-Glucose 6-phosphate <=> D-Glucose. ATP + D-Glucose <=> ADP + D-Glucose 6-phosphate (R00299, EC 2.7.1.2). Catalysed by glucokinase: OYT1_ch2406.
  D-Glucose 6-phosphate <=> D-Fructose 6-phosphate (R00771, EC 5.3.1.9). Catalysed by glucose-6-phosphate isomerase: OYT1_ch2050.
  D-Ornithine <=> 5-Amino-2-oxopentanoic acid. D-Ornithine + H2O + Oxygen <=> 5-Amino-2-oxopentanoic acid + Ammonia + Hydrogen peroxide (R02457, EC 1.4.3.3). Catalysed by D-amino-acid oxidase: OYT1_ch1919.
  D-Ornithine <=> 5-Amino-2-oxopentanoic acid. D-Ornithine + 2-Oxo acid <=> 5-Amino-2-oxopentanoic acid + D-Amino acid (R02459, EC 2.6.1.21). Catalysed by D-alanine transaminase: OYT1_ch0006.
  Cys-Gly <=> Glycine + L-Cysteine. Cys-Gly + H2O <=> L-Cysteine + Glycine (R00899, EC 3.4.13.-). Catalysed by dipeptidase D: OYT1_ch1496.
  R-S-Cysteinylglycine <=> S-Substituted L-cysteine. R-S-Cysteinylglycine + H2O <=> S-Substituted L-cysteine + Glycine (R04951, EC 3.4.13.-). Catalysed by dipeptidase D: OYT1_ch1496.
  ITP <=> IMP. ITP + H2O <=> IMP + Diphosphate (R00720, EC 3.6.1.66). Catalysed by XTP/dITP diphosphohydrolase: OYT1_ch2654.
  ITP <=> IDP. ATP + IDP <=> ADP + ITP (R00722, EC 2.7.4.6). Catalysed by nucleoside-diphosphate kinase: OYT1_ch0808.
  ADP-ribose <=> D-Ribose 5-phosphate. ADP-ribose + H2O <=> AMP + D-Ribose 5-phosphate (R01054, EC 3.6.1.13, 3.6.1.-). Catalysed by ADP-ribose diphosphatase: OYT1_ch1950.
  Deoxycytidine <=> dCMP. dCMP + H2O <=> Deoxycytidine + Orthophosphate (R01664, EC 3.1.3.5, 3.1.3.89). Catalysed by 5'/3'-nucleotidase: OYT1_ch0445; 5'-nucleotidase: OYT1_ch1621.
  (R)-S-Lactoylglutathione <=> (R)-Lactate. (R)-S-Lactoylglutathione + H2O <=> Glutathione + (R)-Lactate (R01736, EC 3.1.2.6). Catalysed by hydroxyacylglutathione hydrolase: OYT1_ch0190, OYT1_ch0718.
  Arachidonate <=> Phosphatidylcholine. Phosphatidylcholine + H2O <=> 1-Acyl-sn-glycero-3-phosphocholine + Arachidonate (R01317, EC 3.1.1.4). Catalysed by phospholipase A1/A2: OYT1_ch2564.
  Nicotinamide-beta-riboside <=> Nicotinamide D-ribonucleotide. Nicotinamide D-ribonucleotide + H2O <=> Nicotinamide-beta-riboside + Orthophosphate (R02323, EC 3.1.3.5). Catalysed by 5'/3'-nucleotidase: OYT1_ch0445.
  Deoxyuridine <=> dUMP. dUMP + H2O <=> Deoxyuridine + Orthophosphate (R02102, EC 3.1.3.5, 3.1.3.89). Catalysed by 5'/3'-nucleotidase: OYT1_ch0445; 5'-nucleotidase: OYT1_ch1621.
  (R)-S-Lactoylglutathione <=> Methylglyoxal. (R)-S-Lactoylglutathione <=> Glutathione + Methylglyoxal (R02530, EC 4.4.1.5). Catalysed by lactoylglutathione lyase: OYT1_ch0928.
  beta-D-Fructose 6-phosphate <=> alpha-D-Glucose 6-phosphate. alpha-D-Glucose 6-phosphate <=> beta-D-Fructose 6-phosphate (R02740, EC 5.3.1.9). Catalysed by glucose-6-phosphate isomerase: OYT1_ch2050.
  3-Oxoacyl-[acyl-carrier protein] <=> (3R)-3-Hydroxyacyl-[acyl-carrier protein]. (3R)-3-Hydroxyacyl-[acyl-carrier protein] + NADP+ <=> 3-Oxoacyl-[acyl-carrier protein] + NADPH + H+ (R02767, EC 1.1.1.100). Catalysed by 3-oxoacyl-[acyl-carrier protein] reductase: OYT1_ch1786.
  (3R)-3-Hydroxyacyl-[acyl-carrier protein] <=> trans-2,3-Dehydroacyl-[acyl-carrier protein]. (3R)-3-Hydroxyacyl-[acyl-carrier protein] <=> trans-2,3-Dehydroacyl-[acyl-carrier protein] + H2O (R10208, EC 4.2.1.59). Catalysed by 3-hydroxyacyl-[acyl-carrier-protein] dehydratase: OYT1_ch0351.
  MurAc(oyl-L-Ala-D-gamma-Glu-L-Lys-D-Ala-D-Ala)-diphospho-undecaprenol <=> Undecaprenyl-diphospho-N-acetylmuramoyl-(N-acetylglucosamine)-L-alanyl-gamma-D-glutamyl-L-lysyl-D-alanyl-D-alanine. MurAc(oyl-L-Ala-D-gamma-Glu-L-Lys-D-Ala-D-Ala)-diphospho-undecaprenol + UDP-N-acetyl-alpha-D-glucosamine <=> Undecaprenyl-diphospho-N-acetylmuramoyl-(N-acetylglucosamine)-L-alanyl-gamma-D-glutamyl-L-lysyl-D-alanyl-D-alanine + UDP (R05662, EC 2.4.1.227). Catalysed by UDP-N-acetylglucosamine--N-acetylmuramyl-(pentapeptide) pyrophosphoryl-undecaprenol N-acetylglucosamine transferase: OYT1_ch0236.
  XTP <=> Xanthosine 5'-phosphate. XTP + H2O <=> Xanthosine 5'-phosphate + Diphosphate (R02720, EC 3.6.1.66). Catalysed by XTP/dITP diphosphohydrolase: OYT1_ch2654.
  2-Carboxy-2,5-dihydro-5-oxofuran-2-acetate <=> 2-Oxo-2,3-dihydrofuran-5-acetate. 2-Carboxy-2,5-dihydro-5-oxofuran-2-acetate <=> 2-Oxo-2,3-dihydrofuran-5-acetate + CO2 (R03470, EC 4.1.1.44). Catalysed by 4-carboxymuconolactone decarboxylase: OYT1_ch1125.
  3'-AMP <=> Adenosine. 3'-AMP + H2O <=> Adenosine + Orthophosphate (R01562, EC 3.1.3.6). Catalysed by 5'/3'-nucleotidase: OYT1_ch0445.
  3'-UMP <=> Uridine. 3'-UMP + H2O <=> Uridine + Orthophosphate (R01877, EC 3.1.3.6). Catalysed by 5'/3'-nucleotidase: OYT1_ch0445.
  Carbamate <=> Carbamoyl phosphate. ATP + Carbamate <=> ADP + Carbamoyl phosphate (R01395, EC 6.3.5.5). Catalysed by carbamoyl-phosphate synthase large subunit: OYT1_ch1757; carbamoyl-phosphate synthase small subunit: OYT1_ch1758.
  Hydrogen selenide <=> Selenophosphoric acid. ATP + Hydrogen selenide + H2O <=> AMP + Selenophosphoric acid + Orthophosphate (R03595, EC 2.7.9.3). Catalysed by selenide, water dikinase: OYT1_ch0756.
  Linoleate <=> Phosphatidylcholine. Phosphatidylcholine + H2O <=> 1-Acyl-sn-glycero-3-phosphocholine + Linoleate (R07064, EC 3.1.1.4). Catalysed by phospholipase A1/A2: OYT1_ch2564.
  Glutaminyl-tRNA <=> L-Glutamine. ATP + L-Glutamine + tRNA(Gln) <=> AMP + Diphosphate + Glutaminyl-tRNA (R03652, EC 6.1.1.18). Catalysed by glutaminyl-tRNA synthetase: OYT1_ch2307.
  Glutaminyl-tRNA <=> L-Glutamyl-tRNA(Gln). Glutaminyl-tRNA + L-Glutamate + Orthophosphate + ADP <=> L-Glutamyl-tRNA(Gln) + L-Glutamine + ATP + H2O (R03905, EC 6.3.5.7). Catalysed by aspartyl-tRNA(Asn)/glutamyl-tRNA(Gln) amidotransferase subunit A: OYT1_ch2740; aspartyl-tRNA(Asn)/glutamyl-tRNA(Gln) amidotransferase subunit B: OYT1_ch2739; aspartyl-tRNA(Asn)/glutamyl-tRNA(Gln) amidotransferase subunit C: OYT1_ch2741.
  3'-CMP <=> Cytidine. 3'-CMP + H2O <=> Cytidine + Orthophosphate (R02370, EC 3.1.3.6). Catalysed by 5'/3'-nucleotidase: OYT1_ch0445.
  5-Hydroxykynurenamine <=> 5-Hydroxykynurenine. 5-Hydroxykynurenamine + CO2 <=> 5-Hydroxykynurenine (R04909, EC 4.1.1.28). Catalysed by aromatic-L-amino-acid/L-tryptophan decarboxylase: OYT1_ch1056.
  Selenohomocysteine <=> L-Selenomethionine. Selenohomocysteine + 5-Methyltetrahydropteroyltri-L-glutamate <=> L-Selenomethionine + Tetrahydropteroyltri-L-glutamate (R09365, EC 2.1.1.13). Catalysed by 5-methyltetrahydrofolate--homocysteine methyltransferase: OYT1_ch2523.
  L-Selenomethionine <=> Selenomethionyl-tRNA(Met). ATP + L-Selenomethionine + tRNA(Met) <=> AMP + Diphosphate + Selenomethionyl-tRNA(Met) (R04773, EC 6.1.1.10). Catalysed by methionyl-tRNA synthetase: OYT1_ch0851.
  Guanosine 3'-phosphate <=> Guanosine. Guanosine 3'-phosphate + H2O <=> Guanosine + Orthophosphate (R02148, EC 3.1.3.6). Catalysed by 5'/3'-nucleotidase: OYT1_ch0445.
  4-Chlorocatechol <=> 5-Chloro-2-hydroxymuconic semialdehyde. 4-Chlorocatechol + Oxygen <=> 5-Chloro-2-hydroxymuconic semialdehyde (R05406, EC 1.13.11.2). Catalysed by catechol 2,3-dioxygenase: OYT1_ch0909.
  1-(1-Alkenyl)-sn-glycero-3-phosphoethanolamine <=> O-1-Alk-1-enyl-2-acyl-sn-glycero-3-phosphoethanolamine. O-1-Alk-1-enyl-2-acyl-sn-glycero-3-phosphoethanolamine + H2O <=> 1-(1-Alkenyl)-sn-glycero-3-phosphoethanolamine + Carboxylate (R07379, EC 3.1.1.4). Catalysed by phospholipase A1/A2: OYT1_ch2564.
  Linamarin <=> Acetone cyanohydrin. Linamarin + H2O <=> Acetone cyanohydrin + beta-D-Glucose (R10040, EC 3.2.1.21). Catalysed by beta-glucosidase: OYT1_ch1176.
  (S)-2-Aminobutanoate <=> 2-Oxobutanoate. (S)-2-Aminobutanoate + 2-Oxoglutarate <=> 2-Oxobutanoate + L-Glutamate (R10991, EC 2.6.1.42). Catalysed by branched-chain amino acid aminotransferase: OYT1_ch1527.
  Acyl-[acyl-carrier protein] <=> Acyl phosphate. Acyl-[acyl-carrier protein] + Orthophosphate <=> Acyl phosphate + Acyl-carrier protein (R12240, EC 2.3.1.274). Catalysed by phosphate acyltransferase: OYT1_ch1789.
  Daidzin <=> Daidzein. Daidzin + H2O <=> Daidzein + beta-D-Glucose (R13051, EC 3.2.1.21). Catalysed by beta-glucosidase: OYT1_ch1176.

[Other genes on the map]
  OYT1_ch0321: cytochrome c oxidase cbb3-type subunit I [K00404; EC 7.1.1.9]
  OYT1_ch0322: cytochrome c oxidase cbb3-type subunit II [K00405]
  OYT1_ch0324: cytochrome c oxidase cbb3-type subunit III [K00406]
  OYT1_ch0265: ubiquinol-cytochrome c reductase iron-sulfur subunit [K00411; EC 7.1.1.8]
  OYT1_ch0264: ubiquinol-cytochrome c reductase cytochrome b subunit [K00412]
  OYT1_ch0263: ubiquinol-cytochrome c reductase cytochrome c1 subunit [K00413]
  OYT1_ch0988: cytochrome bd-I ubiquinol oxidase subunit X [K00424; EC 7.1.1.7]
  OYT1_ch2640: F-type H+-transporting ATPase subunit a [K02108]
  OYT1_ch2638: F-type H+-transporting ATPase subunit b [K02109]
  OYT1_ch2639: F-type H+-transporting ATPase subunit c [K02110]
  OYT1_ch2636: F-type H+/Na+-transporting ATPase subunit alpha [K02111; EC 7.1.2.2, 7.2.2.1]
  OYT1_ch2634: F-type H+/Na+-transporting ATPase subunit beta [K02112; EC 7.1.2.2, 7.2.2.1]
  OYT1_ch2637: F-type H+-transporting ATPase subunit delta [K02113]
  OYT1_ch2633: F-type H+-transporting ATPase subunit epsilon [K02114]
  OYT1_ch2635: F-type H+-transporting ATPase subunit gamma [K02115]
  OYT1_ch0566: cytochrome c [K08738]
  OYT1_ch0567: cytochrome c [K08738]
  OYT1_ch0997: cytochrome c [K08738]
  OYT1_ch1761: cytochrome c [K08738]
  OYT1_ch2678: cytochrome c [K08738]

Name of this pathway: Metabolic pathways - Ferriphaselus amnicola
KEGG pathway fam01100

[Modules complete in this genome]
  Valine/isoleucine biosynthesis, pyruvate => valine / 2-oxobutanoate => isoleucine (M00019)
  Serine biosynthesis, glycerate-3P => serine (M00020)
  Cysteine biosynthesis, serine => cysteine (M00021)
  Shikimate pathway, phosphoenolpyruvate + erythrose-4P => chorismate (M00022)
  Tryptophan biosynthesis, chorismate => tryptophan (M00023)
  Histidine biosynthesis, PRPP => histidine (M00026)
  Ornithine biosynthesis, glutamate => ornithine (M00028)
  Adenine ribonucleotide biosynthesis, IMP => ADP,ATP (M00049)
  Guanine ribonucleotide biosynthesis, IMP => GDP,GTP (M00050)
  Pyrimidine ribonucleotide biosynthesis, UMP => UDP/UTP,CDP/CTP (M00052)
  Deoxyribonucleotide biosynthesis, ADP/GDP/CDP/UDP => dATP/dGTP/dCTP/dUTP (M00053)
  beta-Oxidation, acyl-CoA synthesis (M00086)
  CMP-KDO biosynthesis, ribulose-5P => CMP-KDO (M00063)
  ADP-LDmanHep biosynthesis, sedoheptulose-7P => ADP-LDmanHep (M00064)
  Cytochrome bd ubiquinol oxidase (M00153)
  NADH:quinone oxidoreductase, prokaryotes (M00144)
  Succinate dehydrogenase, prokaryotes (M00149)
  Citrate cycle, first carbon oxidation, oxaloacetate => 2-oxoglutarate (M00010)
  Citrate cycle, second carbon oxidation, 2-oxoglutarate => oxaloacetate (M00011)
  Glycolysis, core module involving three-carbon compounds (M00002)
  Pentose phosphate pathway (Pentose phosphate cycle) (M00004)
  PRPP biosynthesis, ribose-5P => PRPP (M00005)
  Pentose phosphate pathway, oxidative phase, glucose-6P => ribulose-5P (M00006)
  Ubiquinone biosynthesis, prokaryotes, chorismate (+ polyprenyl-PP) => ubiquinol (M00117)
  Pentose phosphate pathway, non-oxidative phase, fructose-6P => ribose-5P (M00007)
  Lysine biosynthesis, succinyl-DAP pathway, aspartate => lysine (M00016)
  Coenzyme A biosynthesis, pantothenate => CoA (M00120)
  Heme biosynthesis, plants and bacteria, glutamate => heme (M00121)
  Biotin biosynthesis, pimeloyl-ACP/CoA => biotin (M00123)
  Cytochrome bc1 complex respiratory unit (M00151)
  UDP-Glc biosynthesis, Glc => UDP-Glc (M00549)
  Assimilatory nitrate reduction, nitrate => ammonia (M00531)
  Isoleucine biosynthesis, threonine => 2-oxobutanoate => isoleucine (M00570)
  Pimeloyl-ACP biosynthesis, BioC-BioH pathway, malonyl-ACP => pimeloyl-ACP (M00572)
  F-type ATPase, prokaryotes and chloroplasts (M00157)
  Leucine biosynthesis, 2-oxoisovalerate => 2-oxoisocaproate (M00432)
  Fatty acid biosynthesis, elongation (M00083)
  CAM (Crassulacean acid metabolism), dark (M00168)
  Pyruvate oxidation, pyruvate => acetyl-CoA (M00307)
  Arginine biosynthesis, ornithine => arginine (M00844)
  Glycogen biosynthesis, glucose-1P => glycogen/starch (M00854)
  Lipoic acid biosynthesis, plants and bacteria, octanoyl-ACP => dihydrolipoyl-E2/H (M00881)
  Pyrimidine deoxyribonucleotide biosynthesis, UDP => dTTP (M00938)
  UDP-GlcNAc biosynthesis, prokaryotes, Fru-6P => UDP-GlcNAc (M00909)
  UDP-MurNAc biosynthesis, Fru-6P => UDP-MurNAc (M00995)
  PreQ1 biosynthesis, GTP => 7-Aminomethyl-7-deazaguanine (M00988)
  UDP-MurNAc biosynthesis, anhMurNAc => UDP-MurNAc (M00996)
  GDP-Man biosynthesis, Fru-6P => GDP-Man (M01000)
